# Phosphatidylcholine Biosynthesis PC(24:0/20:1(11Z)) (SMP0015011, PW015882)

Organism: Homo sapiens
Category: Metabolic

## Description
Phosphatidylcholines (PC) are a class of phospholipids that incorporate a phosphocholine headgroup into a diacylglycerol backbone. They are the most abundant phospholipid in eukaryotic cell membranes and has both structural and signalling roles. In eukaryotes, there exist two phosphatidylcholine biosynthesis pathways: the Kennedy pathway and the methylation pathway. The Kennedy pathway begins with the direct phosphorylation of free choline into phosphocholine followed by conversion into CDP-choline and subsequently phosphatidylcholine. It is the major synthesis route in animals. The methylation pathway involves the 3 successive methylations of phosphatidylethanolamine to form phosphatidylcholine. The first reaction of the Kennedy pathway involves the cytosol-localized enzyme choline/ethanolamine kinase catalyzing the conversion of choline into phosphocholine. Second, choline-phosphate cytidylyltransferase, localized to the endoplasmic reticulum membrane, catalyzes the conversion of phosphocholine to CDP-choline. Last, choline/ethanolaminephosphotransferase catalyzes phosphatidylcholine biosynthesis from CDP-choline. It requires either magnesium or manganese ions as cofactors. A parallel Kennedy pathway forms phosphatidylethanolamine from ethanolamine - the only difference being a different enzyme, ethanolamine-phosphate cytidylyltransferase, catalyzing the second step. Phosphatidylethanolamine is also synthesized from phosphatidylserine in the mitochondrial membrane by phosphatidylserine decarboxylase. Phosphatidylethanolamine funnels into the methylation pathway in which phosphatidylethanolamine N-methyltransferase (PEMT) then catalyzes three sequential N-methylation steps to convert phosphatidylethanolamine to phosphatidylcholine. PEMT uses S-adenosyl-L-methionine as a methyl donor.

## Reactions
1. Ethanolamine + Adenosine triphosphate => Adenosine diphosphate + Hydrogen Ion + O-Phosphoethanolamine; catalyst: Choline kinase alpha (CHKA); EC 2.7.1.82
2. Cytidine triphosphate + O-Phosphoethanolamine => CDP-Ethanolamine + Pyrophosphate; catalyst: Ethanolamine-phosphate cytidylyltransferase (PCYT2); EC 2.7.7.14
3. CDP-Ethanolamine + DG(24:0/20:1(11Z)/0:0) => Cytidine monophosphate + PE(24:0/20:1(11Z)); catalyst: Choline/ethanolaminephosphotransferase 1 (CEPT1)
4. PE(24:0/20:1(11Z)) + S-Adenosylmethionine => S-Adenosylhomocysteine + PE-NMe(24:0/20:1(11Z)); catalyst: Phosphatidylethanolamine N-methyltransferase (PEMT)
5. PE-NMe(24:0/20:1(11Z)) + S-Adenosylmethionine => S-Adenosylhomocysteine + PE-NMe2(24:0/20:1(11Z)); catalyst: Phosphatidylethanolamine N-methyltransferase (PEMT); EC 2.1.1.71
6. PE-NMe2(24:0/20:1(11Z)) + S-Adenosylmethionine => S-Adenosylhomocysteine + PC(24:0/20:1(11Z)); catalyst: Phosphatidylethanolamine N-methyltransferase (PEMT); EC 2.1.1.71
7. Choline + Adenosine triphosphate => Adenosine diphosphate + Phosphorylcholine; catalyst: Choline kinase alpha (CHKA)
8. Cytidine triphosphate + Phosphorylcholine => CDP-Choline + Pyrophosphate; catalyst: Choline-phosphate cytidylyltransferase A (PCYT1A); EC 2.7.7.15
9. CDP-Choline + DG(24:0/20:1(11Z)/0:0) => Cytidine monophosphate + Hydrogen Ion + PC(24:0/20:1(11Z)); catalyst: Choline/ethanolaminephosphotransferase 1 (CEPT1)
10. PS(24:0/20:1(11Z)) => PE(24:0/20:1(11Z)) + Carbon dioxide; catalyst: Phosphatidylserine decarboxylase proenzyme (PISD)

## Proteins
Phosphatidylethanolamine N-methyltransferase (PEMT, Q9UBM1); Phosphatidylserine decarboxylase proenzyme (PISD, Q9UG56); Ethanolamine-phosphate cytidylyltransferase (PCYT2, Q99447); Choline/ethanolaminephosphotransferase 1 (CEPT1, Q9Y6K0); Choline kinase alpha (CHKA, P35790); Choline-phosphate cytidylyltransferase A (PCYT1A, P49585)

## Metabolites
Adenosine diphosphate; Adenosine triphosphate; CDP-Choline; CDP-Ethanolamine; Carbon dioxide; Choline; Cytidine monophosphate; Cytidine triphosphate; DG(24:0/20:1(11Z)/0:0); Ethanolamine; Hydrogen Ion; O-Phosphoethanolamine; PC(24:0/20:1(11Z)); PE(24:0/20:1(11Z)); PE-NMe(24:0/20:1(11Z)); PE-NMe2(24:0/20:1(11Z)); PS(24:0/20:1(11Z)); Phosphorylcholine; Pyrophosphate; S-Adenosylhomocysteine; S-Adenosylmethionine

## References
PMID 19915674, PMID 22791820, PMID 10893425, PMID 24387990, PMID 24387991, PMID 7918629, PMID 9083101, PMID 14702039